Inorganic Ion Transport and Metabolism in Pantoea dispersa
Subsystem of Pantoea.dispersa_16_model (LanCong07/maize), a genome-scale metabolic model of Pantoea dispersa. It holds 6 reactions and 3 genes.
The model file names no subsystems; reactions are grouped by the subsystem or pathway that their identifiers have in BiGG, VMH, KEGG or MetaCyc, so a group may be only a fragment of its pathway.

1. Potassium transport in via proton symport (periplasm)
   H+ [periplasm] + Potassium [periplasm] -> H+ [cytosol] + Potassium [cytosol]
   Genes: bin1_fa_14 or bin1_fa_3
   Rhea 28490, 28491; MetaNetX MNXR100951

2. Ammonia reversible transport (periplasm)
   Ammonium [periplasm] <-> Ammonium [cytosol]
   Genes: none (spontaneous)
   Rhea 28747, 28748; MetaNetX MNXR101950

3. Magnesium (Mg+2) transport in/out via proton antiport (periplasm)
   2 H+ [periplasm] + Magnesium [cytosol] -> 2 H+ [cytosol] + Magnesium [periplasm]
   MetaNetX MNXR101508

4. Magnesium (Mg+2) ABC transporter (ubtake, periplasm), EC 3.6.3.2
   ATP [cytosol] + H2O [cytosol] + Magnesium [periplasm] -> ADP [cytosol] + H+ [cytosol] + Magnesium [cytosol] + Phosphate [cytosol]
   Genes: bin1_fa_8
   Rhea 10260, 10261; MetaNetX MNXR101505

5. Nickle (Ni+2) ABC transporter (periplasm), EC 3.6.3.24
   ATP [cytosol] + H2O [cytosol] + Nickel [cytosol] -> ADP [cytosol] + H+ [cytosol] + Nickel [periplasm] + Phosphate [cytosol]
   Rhea 15557, 15558; MetaNetX MNXR101955

6. Nickel transport via ABC system (uptake, periplasm), EC 3.6.3.24
   ATP [cytosol] + H2O [cytosol] + Nickel [periplasm] -> ADP [cytosol] + H+ [cytosol] + Nickel [cytosol] + Phosphate [cytosol]
   Genes: bin1_fa_8
   Rhea 15557, 15558; MetaNetX MNXR101959